De Novo Triacylglycerol Biosynthesis TG(21:0/8:0/18:0) (SMP0026388, PW027263)

Organism: Homo sapiens
Category: Metabolic

Summary
A triglyceride (TG, triacylglycerol, TAG, or triacylglyceride) is an ester derived from glycerol and three fatty acids. Triglycerides are the main constituents of body fat in humans and other animals, as well as vegetable fat. They are also present in the blood to enable the bidirectional transference of adipose fat and blood glucose from the liver, and are a major component of human skin oils. (Wikipedia) De novo biosynthesis of triglycerides is also known as the phosphatidic acid pathway, and it is mainly associated with the liver and adipose tissue. All membrane-localized enzymes are coloured dark green in the image. First, dihydroxyacetone phosphate (or glycerone phosphate) from glycolysis is used by the cytosolic enzyme glycerol-3-phosphate dehydrogenase [NAD(+)] to synthesize sn-glycerol 3-phosphate. Second, the mitochondrial outer membrane enzyme glycerol-3-phosphate acyltransferase esterifies an acyl-group to the sn-1 position of sn-glycerol 3-phosphate to form 1-acyl-sn-glycerol 3-phosphate (lysophosphatidic acid or LPA). The next three steps are localized to the endoplasmic reticulum membrane. The enzyme 1-acyl-sn-glycerol-3-phosphate acyltransferase converts LPA into phosphatidic acid (1,2-diacyl-sn-glycerol 3-phosphate) by esterifying an acyl-group to the sn-2 position of the glycerol backbone. Next, magnesium-dependent phosphatidate phosphatase catalyzes the conversion of phosphatidic acid into diacylglycerol. Last, the enzyme diacylglycerol O-acyltransferase synthesizes triacylglycerol from diacylglycerol and a fatty acyl-CoA.

Proteins
Glycerol-3-phosphate acyltransferase 1, mitochondrial (GPAM, Q9HCL2); Glycerol-3-phosphate dehydrogenase [NAD(+)], cytoplasmic (GPD1, P21695); 1-acyl-sn-glycerol-3-phosphate acyltransferase alpha (AGPAT1, Q99943); Diacylglycerol O-acyltransferase 1 (DGAT1, O75907); Phosphatidate phosphatase LPIN1 (LPIN1, Q14693)

Metabolites
Coenzyme A; DG(21:0/8:0/0:0); Dihydroxyacetone phosphate; Glycerol 3-phosphate; Heneicosanoyl-CoA; Hydrogen Ion; LPA(21:0/0:0); NAD; NADH; Octanoyl-CoA; PA(21:0/8:0); Phosphate; Stearoyl-CoA; TG(21:0/8:0/18:0); Water

Reactions and transport
1. NADH + Dihydroxyacetone phosphate + Hydrogen Ion => NAD + Glycerol 3-phosphate; catalyst: Glycerol-3-phosphate dehydrogenase [NAD(+)], cytoplasmic (GPD1)
2. Heneicosanoyl-CoA + Glycerol 3-phosphate => Coenzyme A + LPA(21:0/0:0); catalyst: Glycerol-3-phosphate acyltransferase 1, mitochondrial (GPAM)
3. LPA(21:0/0:0) + Octanoyl-CoA => Coenzyme A + PA(21:0/8:0); catalyst: 1-acyl-sn-glycerol-3-phosphate acyltransferase alpha (AGPAT1)
4. Water + PA(21:0/8:0) => DG(21:0/8:0/0:0) + Phosphate; catalyst: Phosphatidate phosphatase LPIN1 (LPIN1)
5. Stearoyl-CoA + DG(21:0/8:0/0:0) => TG(21:0/8:0/18:0) + Coenzyme A; catalyst: Diacylglycerol O-acyltransferase 1 (DGAT1)

Linked pathways
Glycolysis via Dihydroxyacetone phosphate

References
PMID 18238778, PMID 21873652, PMID 16214399, PMID 8944226, PMID 24549054, PMID 7772607, PMID 14702039, PMID 17974005